iAN840m (opencobra/m_model_collection): Threonine and Lysine Metabolism
Organism: an organism or community that the file does not name
12 reactions and 14 genes.
The model file names no subsystems; reactions are grouped by the subsystem or pathway that their identifiers have in BiGG, VMH, KEGG or MetaCyc, so a group may be only a fragment of its pathway.

1. aspartate_kinase (ASPK), EC 2.7.2.4
   ATP_C10H12N5O13P3 + L Aspartate ⇌ 4 Phospho L aspartate + ADP_C10H12N5O10P2  (cytosol)
   Genes: lysC2 or metL or thrA

2. aspartate semialdehyde dehydrogenase (ASAD), EC 1.2.1.11
   Phosphate_HO4P + NADP+ + L Aspartate 4 semialdehyde ⇌ Nicotinamide adenine dinucleotide phosphate reduced + H_H + 4 Phospho L aspartate  (cytosol)
   Genes: asd1 or asd2

3. diaminopimelate_decarboxylase (DAPDC), EC 4.1.1.20
   meso 2 6 Diaminoheptanedioate + H_H → CO2_CO2 + L Lysine  (cytosol)
   Genes: lysA

4. dihydrodipicolinate reductase (NADPH) (DHDPRy), EC 1.3.1.26
   2 3 Dihydrodipicolinate + Nicotinamide adenine dinucleotide phosphate reduced + H_H → NADP+ + 2 3 4 5 Tetrahydrodipicolinate  (cytosol)
   Genes: dapB

5. tetrahydropicolinate_succinylase (THDPS), EC 2.3.1.117
   H2O_H2O + 2 3 4 5 Tetrahydrodipicolinate + Succinyl CoA → N Succinyl 2 L amino 6 oxoheptanedioate + CoA  (cytosol)
   Genes: dapD

6. succinyldiaminopimelate_transaminase (SDPTA), EC 2.6.1.17
   N Succinyl LL 2 6 diaminoheptanedioate + 2 Oxoglutarate ⇌ L Glutamate + N Succinyl 2 L amino 6 oxoheptanedioate  (cytosol)
   Genes: YP0172

7. homoserine dehydrogenase (NADPH) (HSDy), EC 1.1.1.3
   NADP+ + L Homoserine ⇌ Nicotinamide adenine dinucleotide phosphate reduced + H_H + L Aspartate 4 semialdehyde  (cytosol)
   Genes: metL or thrA

8. dihydrodipicolinate_synthase (DHDPS)
   Pyruvate_C3H3O3 + L Aspartate 4 semialdehyde → 2 H2O_H2O + 2 3 Dihydrodipicolinate + H_H  (cytosol)
   Genes: dapA

9. succinyl diaminopimelate desuccinylase (SDPDS), EC 3.5.1.18
   N Succinyl LL 2 6 diaminoheptanedioate + H2O_H2O → Succinate_C4H4O4 + LL 2 6 Diaminoheptanedioate  (cytosol)
   Genes: dapE

10. diaminopimelate_epimerase (DAPE), EC 5.1.1.7
   LL 2 6 Diaminoheptanedioate ⇌ meso 2 6 Diaminoheptanedioate  (cytosol)
   Genes: dapF

11. threonine_synthase (THRS), EC 4.2.3.1
   H2O_H2O + O Phospho L homoserine → L Threonine + Phosphate_HO4P  (cytosol)
   Genes: thrC

12. homoserine_kinase (HSK), EC 2.7.1.39
   ATP_C10H12N5O13P3 + L Homoserine → H_H + ADP_C10H12N5O10P2 + O Phospho L homoserine  (cytosol)
   Genes: thrB Closed in the default model.

Genes: asd1, asd2, lysC2, metL, thrA, lysA, dapF, dapB, dapA, thrB, dapE, YP0172, dapD, thrC